AGORA2 Escherichia coli 2 4168: Lysine metabolism
Organism: Escherichia coli 2 4168
21 reactions and 23 genes.

1. Lysine biosynthesis AAA pathway 2/AcetylCoA to Lysine (ACCOALYS2)
   N2-Acetyl-L-aminoadipyl-delta-phosphate + NADPH → N2-Acetyl-L-aminoadipate semialdehyde + NADP+ + phosphate  (cytosol)
   Genes: WP_000799956.1 or EC24168_RS10380
   MetaNetX MNXR22677

2. N2-(D-1-carboxylethyl)-L-lysine:NADP+ oxidoreductase (L-lysine-forming) (CELYSOR)
   H2O + Lysopine + NADP+ ⇌ H+ + L-lysine + NADPH + Pyruvate  (cytosol)
   Genes: EC24168_RS20920 or WP_001295331.1

3. Lysine 2,3-aminomutase (EC 5.4.3.2) (LYSAM)
   L-lysine ⇌ (3S)-3,6-Diaminohexanoate  (cytosol)
   Genes: EC24168_RS06985
   MetaNetX MNXR3345

4. lysine decarboxylase (LYSDC), EC 4.1.1.18
   H+ + L-lysine → 1,5-Diaminopentane + CO2  (cytosol)
   Genes: (WP_000978651.1 or WP_001300904.1) or EC24168_RS07060 or EC24168_RS05025
   MetaNetX MNXR3346

5. Cadaverine aminotranferase (DAPAT)
   1,5-Diaminopentane + 2-Oxoglutarate → L-glutamate + H2O + H+ + Piperideine  (cytosol)

6. 5-aminopentanoate:2-oxoglutarate aminotransferase (APTNAT), EC 2.6.1.48
   5-Aminopentanoate + 2-Oxoglutarate ⇌ L-glutamate + 5-Oxopentanoate  (cytosol)
   MetaNetX MNXR30727

7. succinyldiaminopimelate transaminase (SDPTA), EC 2.6.1.17
   2-Oxoglutarate + N-Succinyl-LL-2,6-diaminoheptanedioate ⇌ L-glutamate + N-Succinyl-2-L-amino-6-oxoheptanedioate  (cytosol)
   Genes: 869690.4.2368_8.peg
   MetaNetX MNXR32377

8. glutarate-semialdehyde:NAD+ oxidoreductase (OXPTNDH), EC 1.2.1.20
   H2O + NAD+ + 5-Oxopentanoate ⇌ Glutarate + 2 H+ + NADH  (cytosol)
   MetaNetX MNXR4009

9. glutaryl-CoA synthetase (GLCOAS), EC 6.2.1.6
   ATP + CoA + Glutarate → ADP + glutaryl-CoA(5-) + phosphate  (cytosol)

10. Piperideine dehydrogenase (PPRDNDH), EC 1.5.1
   2 H2O + NAD+ + Piperideine → 5-Aminopentanoate + H+ + NADH  (cytosol)

11. Lysine racemase (LYSR)
   L-lysine ⇌ D-lysine  (cytosol)
   Genes: EC24168_RS08315 or EC24168_RS15640

12. D-2,6-Diaminohexanoic acid 5,6-aminomutase (DAHAM)
   D-lysine ⇌ 2,5-Diaminohexanoate  (cytosol)
   Genes: WP_000045277.1

13. 4-hydroxy-tetrahydrodipicolinate synthase (4HTHDS)
   L-Aspartate 4-semialdehyde + Pyruvate ⇌ 4-hydroxy-tetrahydrodipicolinate + H2O + H+  (cytosol)
   Genes: 869690.4.1444.peg

14. 4-hydroxy-tetrahydrodipicolinate reductase (4HTHDR)
   4-hydroxy-tetrahydrodipicolinate + H+ + NADH ⇌ H2O + NAD+ + 2,3,4,5-Tetrahydrodipicolinate  (cytosol)
   Genes: 869690.4.3412.peg

15. tetrahydrodipicolinate succinylase (THDPS), EC 2.3.1.117
   H2O + Succinyl-CoA + 2,3,4,5-Tetrahydrodipicolinate → CoA + N-Succinyl-2-L-amino-6-oxoheptanedioate  (cytosol)
   Genes: 869690.4.3546.peg
   MetaNetX MNXR5036

16. N-acetyl-L,L-diaminopimelate deacetylase (DAPDA), EC 3.5.1.47
   H2O + N6-Acetyl-LL-2,6-diaminoheptanedioate ⇌ LL-2,6-Diaminoheptanedioate + Acetate  (cytosol)
   Genes: 869690.4.2830_17.peg
   MetaNetX MNXR6536

17. diaminopimelate epimerase (DAPE), EC 5.1.1.7
   LL-2,6-Diaminoheptanedioate ⇌ meso-2,6-Diaminoheptanedioate  (cytosol)
   Genes: WP_001160654.1 or EC24168_RS08485
   MetaNetX MNXR1432

18. diaminopimelate decarboxylase (DAPDC), EC 4.1.1.20
   meso-2,6-Diaminoheptanedioate + H+ → CO2 + L-lysine  (cytosol)
   Genes: 869690.4.1139_21.peg or 869690.4.2844_22.peg
   MetaNetX MNXR1430

19. HMR 6975 (HMR_6975), EC 2.1.1.43
   S-Adenosyl-L-methionine + Peptidyl-L-lysine → Protein N6-Methyl-L-Lysine + S-Adenosyl-L-homocysteine  (cytosol)
   Genes: EC24168_RS16190
   Rhea 51739; KEGG R03875

20. S-Adenosyl-L-Methionine:Cytochrome-C-L-Lysine N6-Methyltransferase (HMR_6976), EC 2.1.1.43
   Protein N6-Methyl-L-Lysine + S-Adenosyl-L-methionine → Protein N6,N6-dimethyl-L-lysine + S-Adenosyl-L-homocysteine  (cytosol)
   Genes: EC24168_RS16190
   Rhea 54199; KEGG R04866

21. succinyl-diaminopimelate desuccinylase (SDPDS), EC 3.5.1.18
   H2O + N-Succinyl-LL-2,6-diaminoheptanedioate → LL-2,6-Diaminoheptanedioate + Succinate  (cytosol)
   Genes: 869690.4.1437.peg
   MetaNetX MNXR4792